Organism: Prevotella bivia DSM 20514
Category: Metabolite Pathway / Metabolic
Propagated by homology from SMP0002119

## Summary
Lipoate is an essential cofactor for key enzymes of oxidative metabolism. Mechanism of lipoate biosynthesis is similar to biotin biosynthesis. Octanoyltransferase facilitates the tranfer of octanoate moiety from octanoate-ACP to particular lysyl residues in lipoate-dependent enzymes. This process regenerates the acyl-carrier in the process, and create an octanylated domains in lipoate-dependent enzymes. Lipoyl synthase combines with S-adenosyl-L-methionine to generate an active lipoylated domain by converting the octanoyl side chain to an active lipoyl. Lipoyl synthase also split S-Adenosyl methionine (AdoMet) into 5'-deoxyadenosyl radical (later becomes 5'-deoxyadenosine by abstracting a hydrogen from a C-H bond) and L-methionine. L-methionine will undergo S-Adenosyl-L-Methionine Biosynthesis.

Pathway: Lipoate Biosynthesis and Incorporation I (SMP0314717)